Cardiolipin Biosynthesis CL(14:1(9Z)/18:0/18:1(11Z)/22:1(11Z)) (PW011284)

Organism: Saccharomyces cerevisiae S288C
Source: YMDB

Proteins:
Probable 1-acyl-sn-glycerol-3-phosphate acyltransferase (SLC1, YDL052C, P33333); Glycerol-3-phosphate O-acyltransferase 1 (GPT1, YBL011W, P32784); Glycerol-3-phosphate O-acyltransferase 2 (GPT2, YKR067W, P36148); Lysophospholipid acyltransferase (ALE1, YOR175C, Q08548); CDP-diacylglycerol--glycerol-3-phosphate 3-phosphatidyltransferase (PGS1, YCL004W, P25578); Phosphatidate cytidylyltransferase (CDS1, YBR029C, P38221); Cardiolipin synthase (CRD1, YDL142C, Q07560); Lipase 5 (TGL5, YOR081C, Q12043); Lipase 4 (TGL4, YKR089C, P36165); Phosphatidylglycerophosphatase GEP4, mitochondrial (GEP4, YHR100C, P38812); Taz1p (N1NWI7); Cld1p (N1P9W4); Mitochondrial distribution and morphology protein 35 (MDM35, YKL053C-A, O60200); Mitochondrial distribution and morphology protein 10 (MDM10, YAL010C, P18409); Maintenance of mitochondrial morphology protein 1 (MMM1, YLL006W, P41800); Mitochondrial distribution and morphology protein 34 (MDM34, YGL219C, P53083); Phosphatidate cytidylyltransferase, mitochondrial (TAM41, YGR046W, P53230); Protein UPS1, mitochondrial (UPS1, YLR193C, Q05776); Lysophosphatidic acid:oleoyl-CoA acyltransferase 1 (LOA1, YPR139C, Q06508); Mitochondrial distribution and morphology protein 12 (MDM12, YOL009C, Q92328)

Metabolites:
Coenzyme A; Glycerol 3-phosphate; Pyrophosphate; LPA(16:0/0:0); Cytidine triphosphate; Palmityl-CoA; Dihydroxyacetone phosphate; Cytidine monophosphate; NADPH; NADP; hexadec-2-enoyl-CoA; palmitoyl-CoA; hydron; water; phosphate; PA(16:0/16:1(9Z)); CL(14:1(9Z)/18:0/18:1(11Z)/22:1(11Z)); 1-MLCL(0:0/16:0/16:0/16:0); 2-MLCL(16:0/16:0/16:0/0:0); CDP-DG(14:1(9Z)/18:0); CDP-DG(16:0/16:0); PA(14:1(9Z)/18:0); PGP(14:1(9Z)/18:0); PG(14:1(9Z)/18:0); Glycerone phosphate

Reactions of these enzymes among the pathway's metabolites:
1. PA(14:1(9Z)/18:0) + Hydrogen Ion + Cytidine triphosphate => Pyrophosphate + CDP-DG(14:1(9Z)/18:0); enzyme: Phosphatidate cytidylyltransferase (CDS1), Phosphatidate cytidylyltransferase, mitochondrial (TAM41)
2. CDP-DG(14:1(9Z)/18:0) + Glycerol 3-phosphate => PGP(14:1(9Z)/18:0) + Hydrogen Ion + Cytidine monophosphate; enzyme: CDP-diacylglycerol--glycerol-3-phosphate 3-phosphatidyltransferase (PGS1)
3. PGP(14:1(9Z)/18:0) + Water => Phosphate + PG(14:1(9Z)/18:0); enzyme: Phosphatidylglycerophosphatase GEP4, mitochondrial (GEP4)
4. PG(14:1(9Z)/18:0) + CDP-DG(16:0/16:0) => Cytidine monophosphate + Hydrogen Ion + CL(14:1(9Z)/18:0/18:1(11Z)/22:1(11Z)); enzyme: Cardiolipin synthase (CRD1)
5. CL(14:1(9Z)/18:0/18:1(11Z)/22:1(11Z)) => 1-MLCL(0:0/16:0/16:0/16:0); enzyme: Cld1p (N1P9W4)
6. 2-MLCL(16:0/16:0/16:0/0:0) => CL(14:1(9Z)/18:0/18:1(11Z)/22:1(11Z)); enzyme: Taz1p (N1NWI7)